AGORA2 Escherichia coli KTE167: Transport, periplasmatic (part 5 of 6)
Organism: Escherichia coli KTE167
1137 reactions.

- Menaquinone 7 [cytosol] => Menaquinone 7 [periplasm]. Menaquinone 7 secretion, periplasmatic, no gene assigned.
- Menaquinone 7 [extracellular space] <=> Menaquinone 7 [periplasm]. Menaquinone 7 diffusion extracellular to periplasm, no gene assigned.
- Morphine 3-Glucuronide [extracellular space] <=> Morphine 3-Glucuronide [periplasm]. Morphine 3-Glucuronide diffusion extracellular to periplasm, no gene assigned.
- proton [periplasm] + Morphine 3-Glucuronide [periplasm] => proton [cytosol] + Morphine 3-Glucuronide [cytosol]. Glucuronate transport in via proton symport Morphine 3-Glucuronide, periplasmatic, no gene assigned.
- Morphine 6-Glucuronide [extracellular space] <=> Morphine 6-Glucuronide [periplasm]. Morphine 6-Glucuronide diffusion extracellular to periplasm, no gene assigned.
- proton [periplasm] + Morphine 6-Glucuronide [periplasm] => proton [cytosol] + Morphine 6-Glucuronide [cytosol]. Glucuronate transport in via proton symport Morphine 6-Glucuronide, periplasmatic, no gene assigned.
- Morphine [cytosol] => Morphine [periplasm]. beta-glucuronidase reaction product export Morphine, periplasmatic, no gene assigned.
- Morphine [extracellular space] <=> Morphine [periplasm]. Morphine diffusion extracellular to periplasm, no gene assigned.
- methanesulfonate [extracellular space] <=> methanesulfonate [periplasm]. methanesulfonate diffusion extracellular to periplasm, no gene assigned.
- ATP [cytosol] + Water [cytosol] + methanesulfonate [periplasm] => ADP [cytosol] + proton [cytosol] + methanesulfonate [cytosol] + hydrogenphosphate [cytosol]. methanesulfonate transport via ABC system (periplasm), periplasmatic, no gene assigned.
- 5-Methyltetrahydrofolate [cytosol] => 5-Methyltetrahydrofolate [periplasm]. Transport of Thf, Extracellular , periplasmatic, no gene assigned.
- Metronidazole Beta-D-Glucuronide [extracellular space] <=> Metronidazole Beta-D-Glucuronide [periplasm]. Metronidazole Beta-D-Glucuronide diffusion extracellular to periplasm, no gene assigned.
- proton [periplasm] + Metronidazole Beta-D-Glucuronide [periplasm] => proton [cytosol] + Metronidazole Beta-D-Glucuronide [cytosol]. Glucuronate transport in via proton symport Metronidazole Beta-D-Glucuronide, periplasmatic, no gene assigned.
- Metronidazole [cytosol] => Metronidazole [periplasm]. beta-glucuronidase reaction product export Metronidazole, periplasmatic, no gene assigned.
- Metronidazole [extracellular space] <=> Metronidazole [periplasm]. Metronidazole diffusion extracellular to periplasm, no gene assigned.
- Sodium [extracellular space] <=> Sodium [periplasm]. Sodium diffusion extracellular to periplasm, no gene assigned.
- proton [cytosol] + Nicotinate [cytosol] <=> proton [periplasm] + Nicotinate [periplasm]. Nicotinic acid transport by proton symport reversible, periplasmatic, no gene assigned.
- Nicotinate [extracellular space] <=> Nicotinate [periplasm]. Nicotinate diffusion extracellular to periplasm, no gene assigned.
- proton [periplasm] + Sodium [cytosol] <=> proton [cytosol] + Sodium [periplasm]. Sodium Proton Antiporter (H:Na Is 1:1), periplasmatic, no gene assigned.
- proton [cytosol] + Nicotinamide [cytosol] <=> proton [periplasm] + Nicotinamide [periplasm]. Nicotinamide transport by proton symport reversible, periplasmatic, no gene assigned.
- Nicotinamide [extracellular space] <=> Nicotinamide [periplasm]. Nicotinamide diffusion extracellular to periplasm, no gene assigned.
- Ammonium [periplasm] <=> Ammonium [cytosol]. Transport of Ammonium ion, periplasmatic, no gene assigned.
- Ammonium [extracellular space] <=> Ammonium [periplasm]. Ammonium diffusion extracellular to periplasm, no gene assigned.
- NMN [extracellular space] <=> NMN [periplasm]. NMN diffusion extracellular to periplasm, no gene assigned.
- NMN [periplasm] => NMN [cytosol]. NMN permease, periplasmatic, no gene assigned.
- Nitrite [extracellular space] <=> Nitrite [periplasm]. Nitrite diffusion extracellular to periplasm, no gene assigned.
- proton [periplasm] + Nitrite [periplasm] => proton [cytosol] + Nitrite [cytosol]. nitrite transport in via proton symport, irreversible, periplasmatic, no gene assigned.
- Nitrite [cytosol] + Nitrate [periplasm] => Nitrite [periplasm] + Nitrate [cytosol]. nitrate transport in via nitrite antiport, periplasmatic, no gene assigned.
- Nitrate [extracellular space] <=> Nitrate [periplasm]. Nitrate diffusion extracellular to periplasm, no gene assigned.
- ATP [cytosol] + Water [cytosol] + Nitrate [periplasm] => ADP [cytosol] + proton [cytosol] + Nitrate [cytosol] + hydrogenphosphate [cytosol]. nitrate transport via ABC system, periplasmatic (EC 3.6.3.26), no gene assigned.
- proton [periplasm] + Nitrate [periplasm] => proton [cytosol] + Nitrate [cytosol]. nitrate transport in via proton symport, periplasmatic, no gene assigned.
- Nisoldipine (M5) Glucuronide [extracellular space] <=> Nisoldipine (M5) Glucuronide [periplasm]. Nisoldipine (M5) Glucuronide diffusion extracellular to periplasm, no gene assigned.
- proton [periplasm] + Nisoldipine (M5) Glucuronide [periplasm] => proton [cytosol] + Nisoldipine (M5) Glucuronide [cytosol]. Glucuronate transport in via proton symport Nisoldipine (M5) Glucuronide, periplasmatic, no gene assigned.
- Nisoldipine (M5) [cytosol] => Nisoldipine (M5) [periplasm]. beta-glucuronidase reaction product export Nisoldipine (M5), periplasmatic, no gene assigned.
- Nisoldipine (M5) [extracellular space] <=> Nisoldipine (M5) [periplasm]. Nisoldipine (M5) diffusion extracellular to periplasm, no gene assigned.
- Norverapamil Glucuronide [extracellular space] <=> Norverapamil Glucuronide [periplasm]. Norverapamil Glucuronide diffusion extracellular to periplasm, no gene assigned.
- proton [periplasm] + Norverapamil Glucuronide [periplasm] => proton [cytosol] + Norverapamil Glucuronide [cytosol]. Glucuronate transport in via proton symport Norverapamil Glucuronide, periplasmatic, no gene assigned.
- Norverapamil [extracellular space] <=> Norverapamil [periplasm]. Norverapamil diffusion extracellular to periplasm, no gene assigned.
- N-Hydroxylated Phenacetin Glucuronide [extracellular space] <=> N-Hydroxylated Phenacetin Glucuronide [periplasm]. N-Hydroxylated Phenacetin Glucuronide diffusion extracellular to periplasm, no gene assigned.
- N-Hydroxylated Phenacetin Glucuronide [periplasm] + proton [periplasm] => N-Hydroxylated Phenacetin Glucuronide [cytosol] + proton [cytosol]. Glucuronate transport in via proton symport N-Hydroxylated Phenacetin Glucuronide, periplasmatic, no gene assigned.
- N-Hydroxylated Phenacetin [cytosol] => N-Hydroxylated Phenacetin [periplasm]. beta-glucuronidase reaction product export N-Hydroxylated Phenacetin, periplasmatic, no gene assigned.
- N-Hydroxylated Phenacetin [extracellular space] <=> N-Hydroxylated Phenacetin [periplasm]. N-Hydroxylated Phenacetin diffusion extracellular to periplasm, no gene assigned.
- O2 [periplasm] => O2 [cytosol]. O2 transport in via diffusion, periplasmatic, no gene assigned.
- O2 [extracellular space] <=> O2 [periplasm]. O2 diffusion extracellular to periplasm, no gene assigned.
- octadecanoate (n-C18:0) [extracellular space] <=> octadecanoate (n-C18:0) [periplasm]. octadecanoate (n-C18:0) diffusion extracellular to periplasm, no gene assigned.
- proton [periplasm] + octadecanoate (n-C18:0) [periplasm] => proton [cytosol] + octadecanoate (n-C18:0) [cytosol]. Octadecanoate transport via proton symport, periplasmatic, no gene assigned.
- O-Desmethylepigalantamine Glucuronide [extracellular space] <=> O-Desmethylepigalantamine Glucuronide [periplasm]. O-Desmethylepigalantamine Glucuronide diffusion extracellular to periplasm, no gene assigned.
- proton [periplasm] + O-Desmethylepigalantamine Glucuronide [periplasm] => proton [cytosol] + O-Desmethylepigalantamine Glucuronide [cytosol]. Glucuronate transport in via proton symport O-Desmethylepigalantamine Glucuronide, periplasmatic, no gene assigned.
- O-Desmethylepigalantamine [cytosol] => O-Desmethylepigalantamine [periplasm]. beta-glucuronidase reaction product export O-Desmethylepigalantamine, periplasmatic, no gene assigned.
- O-Desmethylepigalantamine [extracellular space] <=> O-Desmethylepigalantamine [periplasm]. O-Desmethylepigalantamine diffusion extracellular to periplasm, no gene assigned.
- O-Desmethylgalantamine Glucuronide [extracellular space] <=> O-Desmethylgalantamine Glucuronide [periplasm]. O-Desmethylgalantamine Glucuronide diffusion extracellular to periplasm, no gene assigned.
- proton [periplasm] + O-Desmethylgalantamine Glucuronide [periplasm] => proton [cytosol] + O-Desmethylgalantamine Glucuronide [cytosol]. Glucuronate transport in via proton symport O-Desmethylgalantamine Glucuronide, periplasmatic, no gene assigned.
- O-Desmethylgalantamine [cytosol] => O-Desmethylgalantamine [periplasm]. beta-glucuronidase reaction product export O-Desmethylgalantamine, periplasmatic, no gene assigned.
- O-Desmethylgalantamine [extracellular space] <=> O-Desmethylgalantamine [periplasm]. O-Desmethylgalantamine diffusion extracellular to periplasm, no gene assigned.
- Etravarine Monohydroxylated Glucuronide (M7) [extracellular space] <=> Etravarine Monohydroxylated Glucuronide (M7) [periplasm]. Etravarine Monohydroxylated Glucuronide (M7) diffusion extracellular to periplasm, no gene assigned.
- proton [periplasm] + Etravarine Monohydroxylated Glucuronide (M7) [periplasm] => proton [cytosol] + Etravarine Monohydroxylated Glucuronide (M7) [cytosol]. Glucuronate transport in via proton symport Etravarine Monohydroxylated Glucuronide (M7), periplasmatic, no gene assigned.
- Etravarine Monohydroxylated (M1, M2, M3) [cytosol] => Etravarine Monohydroxylated (M1, M2, M3) [periplasm]. beta-glucuronidase reaction product export Etravarine Monohydroxylated (M1  M2  M3), periplasmatic, no gene assigned.
- Etravarine Monohydroxylated (M1, M2, M3) [extracellular space] <=> Etravarine Monohydroxylated (M1, M2, M3) [periplasm]. Etravarine Monohydroxylated (M1, M2, M3) diffusion extracellular to periplasm, no gene assigned.
- Phenobarbital O-Glucuronide [extracellular space] <=> Phenobarbital O-Glucuronide [periplasm]. Phenobarbital O-Glucuronide diffusion extracellular to periplasm, no gene assigned.
- proton [periplasm] + Phenobarbital O-Glucuronide [periplasm] => proton [cytosol] + Phenobarbital O-Glucuronide [cytosol]. Glucuronate transport in via proton symport Phenobarbital O-Glucuronide, periplasmatic, no gene assigned.
- P-Hydroxyphenobarbital [cytosol] => P-Hydroxyphenobarbital [periplasm]. beta-glucuronidase reaction product export P-Hydroxyphenobarbital, periplasmatic, no gene assigned.
- P-Hydroxyphenobarbital [extracellular space] <=> P-Hydroxyphenobarbital [periplasm]. P-Hydroxyphenobarbital diffusion extracellular to periplasm, no gene assigned.
- oxalate(2-) [cytosol] => oxalate(2-) [periplasm]. Oxalate secretion by diffusion, periplasmatic, no gene assigned.
- oxalate(2-) [extracellular space] <=> oxalate(2-) [periplasm]. oxalate(2-) diffusion extracellular to periplasm, no gene assigned.
- phenylacetate [extracellular space] <=> phenylacetate [periplasm]. phenylacetate diffusion extracellular to periplasm, no gene assigned.
- proton [periplasm] + phenylacetate [periplasm] <=> proton [cytosol] + phenylacetate [cytosol]. phenylacetate transport in via proton symporter, periplasmatic, no gene assigned.
- Lead [extracellular space] <=> Lead [periplasm]. Lead diffusion extracellular to periplasm, no gene assigned.
- ATP [cytosol] + Water [cytosol] + Lead [cytosol] => ADP [cytosol] + proton [cytosol] + Lead [periplasm] + hydrogenphosphate [cytosol]. Lead (Pb+2) ABC transporter, periplasmatic, no gene assigned.
- p-Cresol [extracellular space] <=> p-Cresol [periplasm]. p-Cresol diffusion extracellular to periplasm, no gene assigned.
- proton [periplasm] + p-Cresol [periplasm] <=> proton [cytosol] + p-Cresol [cytosol]. p-cresol transport via proton symport, periplasmatic, no gene assigned.
- Protoheme [extracellular space] <=> Protoheme [periplasm]. Protoheme diffusion extracellular to periplasm, no gene assigned.
- ATP [cytosol] + Water [cytosol] + Protoheme [periplasm] => ADP [cytosol] + proton [cytosol] + Protoheme [cytosol] + hydrogenphosphate [cytosol]. Heme transport via ABC system, periplasmatic, no gene assigned.
- L-phenylalanine [extracellular space] <=> L-phenylalanine [periplasm]. L-phenylalanine diffusion extracellular to periplasm, no gene assigned.
- proton [periplasm] + L-phenylalanine [periplasm] => proton [cytosol] + L-phenylalanine [cytosol]. L-phenylalanine transport via proton symport, periplasmatic, no gene assigned.
- L-phenylalanine [periplasm] <=> L-phenylalanine [cytosol]. Transport of L-Phenylalanine  via Diffusion, periplasmatic, no gene assigned.
- 3-(3-Hydroxyphenyl)Propionate Glucuronide [extracellular space] <=> 3-(3-Hydroxyphenyl)Propionate Glucuronide [periplasm]. 3-(3-Hydroxyphenyl)Propionate Glucuronide diffusion extracellular to periplasm, no gene assigned.
- proton [periplasm] + 3-(3-Hydroxyphenyl)Propionate Glucuronide [periplasm] => proton [cytosol] + 3-(3-Hydroxyphenyl)Propionate Glucuronide [cytosol]. Glucuronate transport in via proton symport 3-(3-Hydroxyphenyl)Propionate Glucuronide, periplasmatic, no gene assigned.
- p-hydroxyphenylpropionic acid [cytosol] => p-hydroxyphenylpropionic acid [periplasm]. beta-glucuronidase reaction product export 3-(3-hydroxyphenyl)propionate, periplasmatic, no gene assigned.
- p-hydroxyphenylpropionic acid [extracellular space] <=> p-hydroxyphenylpropionic acid [periplasm]. p-hydroxyphenylpropionic acid diffusion extracellular to periplasm, no gene assigned.
- Phenacetin Glucuronide [extracellular space] <=> Phenacetin Glucuronide [periplasm]. Phenacetin Glucuronide diffusion extracellular to periplasm, no gene assigned.
- proton [periplasm] + Phenacetin Glucuronide [periplasm] => proton [cytosol] + Phenacetin Glucuronide [cytosol]. Glucuronate transport in via proton symport Phenacetin Glucuronide, periplasmatic, no gene assigned.
- Pimelate [extracellular space] <=> Pimelate [periplasm]. Pimelate diffusion extracellular to periplasm, no gene assigned.
- Pimelate [periplasm] <=> Pimelate [cytosol]. pimelate transport via diffusion, reversible, periplasmatic, no gene assigned.
- ATP [cytosol] + Water [cytosol] + hydrogenphosphate [periplasm] => ADP [cytosol] + proton [cytosol] + 2 hydrogenphosphate [cytosol]. phosphate transport via ABC system, periplasmatic, no gene assigned.
- proton [periplasm] + hydrogenphosphate [periplasm] => proton [cytosol] + hydrogenphosphate [cytosol]. PIt6b irreversible, periplasmatic, no gene assigned.
- 3 Sodium [periplasm] + hydrogenphosphate [periplasm] => 3 Sodium [cytosol] + hydrogenphosphate [cytosol]. PIt7ir, periplasmatic, no gene assigned.
- hydrogenphosphate [extracellular space] <=> hydrogenphosphate [periplasm]. hydrogenphosphate diffusion extracellular to periplasm, no gene assigned.
- (R)-Pantothenate [extracellular space] <=> (R)-Pantothenate [periplasm]. (R)-Pantothenate diffusion extracellular to periplasm, no gene assigned.
- Sodium [periplasm] + (R)-Pantothenate [periplasm] => Sodium [cytosol] + (R)-Pantothenate [cytosol]. Pantothenate sodium symporter, periplasmatic, no gene assigned.
- proton [cytosol] + Propionate [cytosol] <=> proton [periplasm] + Propionate [periplasm]. Propionate transport via proton symport reversible, periplasmatic, no gene assigned.
- Propionate [extracellular space] <=> Propionate [periplasm]. propionate diffusion extracellular to periplasm, no gene assigned.
- Diphosphate [cytosol] => Diphosphate [periplasm]. Diphosphate exporter, periplasmatic, no gene assigned.
- Diphosphate [extracellular space] <=> Diphosphate [periplasm]. Diphosphate diffusion extracellular to periplasm, no gene assigned.
- Phenylpropanoate [extracellular space] <=> Phenylpropanoate [periplasm]. Phenylpropanoate diffusion extracellular to periplasm, no gene assigned.
- proton [periplasm] + Phenylpropanoate [periplasm] <=> proton [cytosol] + Phenylpropanoate [cytosol]. 3-phenylpropionate transport via proton symport, reversible, periplasmatic, no gene assigned.
- Probenecid Acyl Beta-D-Glucuronide [extracellular space] <=> Probenecid Acyl Beta-D-Glucuronide [periplasm]. Probenecid Acyl Beta-D-Glucuronide diffusion extracellular to periplasm, no gene assigned.
- proton [periplasm] + Probenecid Acyl Beta-D-Glucuronide [periplasm] => proton [cytosol] + Probenecid Acyl Beta-D-Glucuronide [cytosol]. Glucuronate transport in via proton symport Probenecid Acyl Beta-D-Glucuronide, periplasmatic, no gene assigned.
- Probenecid [cytosol] => Probenecid [periplasm]. beta-glucuronidase reaction product export Probenecid, periplasmatic, no gene assigned.
- Probenecid [extracellular space] <=> Probenecid [periplasm]. Probenecid diffusion extracellular to periplasm, no gene assigned.
- Prontosil Glucuronide [extracellular space] <=> Prontosil Glucuronide [periplasm]. Prontosil Glucuronide diffusion extracellular to periplasm, no gene assigned.
- proton [periplasm] + Prontosil Glucuronide [periplasm] => proton [cytosol] + Prontosil Glucuronide [cytosol]. Glucuronate transport in via proton symport Prontosil Glucuronide, periplasmatic, no gene assigned.
- Prontosil [cytosol] => Prontosil [periplasm]. beta-glucuronidase reaction product export Prontosil, periplasmatic, no gene assigned.
- Prontosil [extracellular space] <=> Prontosil [periplasm]. Prontosil diffusion extracellular to periplasm, no gene assigned.
- Propranolol Glucuronide [extracellular space] <=> Propranolol Glucuronide [periplasm]. Propranolol Glucuronide diffusion extracellular to periplasm, no gene assigned.
- proton [periplasm] + Propranolol Glucuronide [periplasm] => proton [cytosol] + Propranolol Glucuronide [cytosol]. Glucuronate transport in via proton symport Propranolol Glucuronide, periplasmatic, no gene assigned.
- Propranolol [cytosol] => Propranolol [periplasm]. beta-glucuronidase reaction product export Propranolol, periplasmatic, no gene assigned.
- Propranolol [extracellular space] <=> Propranolol [periplasm]. Propranolol diffusion extracellular to periplasm, no gene assigned.
- L-proline [extracellular space] <=> L-proline [periplasm]. L-proline diffusion extracellular to periplasm, no gene assigned.
- L-proline [periplasm] <=> L-proline [cytosol]. Transport of Proline via Pat4, periplasmatic, no gene assigned.
- ATP [cytosol] + Water [cytosol] + L-proline [periplasm] => ADP [cytosol] + proton [cytosol] + hydrogenphosphate [cytosol] + L-proline [cytosol]. L-proline transport via ABC system, periplasmatic, no gene assigned.
- proton [periplasm] + L-proline [periplasm] => proton [cytosol] + L-proline [cytosol]. L proline transport in via proton symport, periplasmatic, no gene assigned.
- Sodium [periplasm] + L-proline [periplasm] => Sodium [cytosol] + L-proline [cytosol]. Na+/Proline-L Symporter, periplasmatic, no gene assigned.
- Paroxetine Mii Glucuronide [extracellular space] <=> Paroxetine Mii Glucuronide [periplasm]. Paroxetine Mii Glucuronide diffusion extracellular to periplasm, no gene assigned.
- proton [periplasm] + Paroxetine Mii Glucuronide [periplasm] => proton [cytosol] + Paroxetine Mii Glucuronide [cytosol]. Glucuronate transport in via proton symport Paroxetine Mii Glucuronide, periplasmatic, no gene assigned.
- Paroxetine Mii [cytosol] => Paroxetine Mii [periplasm]. beta-glucuronidase reaction product export Paroxetine Mii, periplasmatic, no gene assigned.
- Paroxetine Mii [extracellular space] <=> Paroxetine Mii [periplasm]. Paroxetine Mii diffusion extracellular to periplasm, no gene assigned.
- Paroxetine Mi Glucuronide [extracellular space] <=> Paroxetine Mi Glucuronide [periplasm]. Paroxetine Mi Glucuronide diffusion extracellular to periplasm, no gene assigned.
- proton [periplasm] + Paroxetine Mi Glucuronide [periplasm] => proton [cytosol] + Paroxetine Mi Glucuronide [cytosol]. Glucuronate transport in via proton symport Paroxetine Mi Glucuronide, periplasmatic, no gene assigned.
- Paroxetine Mi [cytosol] => Paroxetine Mi [periplasm]. beta-glucuronidase reaction product export Paroxetine Mi, periplasmatic, no gene assigned.
- Paroxetine Mi [extracellular space] <=> Paroxetine Mi [periplasm]. Paroxetine Mi diffusion extracellular to periplasm, no gene assigned.
- pitavastatin-glucuronide [extracellular space] <=> pitavastatin-glucuronide [periplasm]. pitavastatin-glucuronide diffusion extracellular to periplasm, no gene assigned.
- proton [periplasm] + pitavastatin-glucuronide [periplasm] => proton [cytosol] + pitavastatin-glucuronide [cytosol]. Glucuronate transport in via proton symport pitavastatin-glucuronide, periplasmatic, no gene assigned.
- pitavastatin [cytosol] => pitavastatin [periplasm]. beta-glucuronidase reaction product export pitavastatin, periplasmatic, no gene assigned.
- pitavastatin [extracellular space] <=> pitavastatin [periplasm]. pitavastatin diffusion extracellular to periplasm, no gene assigned.
- pravastatin glucuronide [extracellular space] <=> pravastatin glucuronide [periplasm]. pravastatin glucuronide diffusion extracellular to periplasm, no gene assigned.
- proton [periplasm] + pravastatin glucuronide [periplasm] => proton [cytosol] + pravastatin glucuronide [cytosol]. Glucuronate transport in via proton symport pravastatin glucuronide, periplasmatic, no gene assigned.
- pravastatin [cytosol] => pravastatin [periplasm]. beta-glucuronidase reaction product export pravastatin, periplasmatic, no gene assigned.
- pravastatin [extracellular space] <=> pravastatin [periplasm]. pravastatin diffusion extracellular to periplasm, no gene assigned.
- Pyridoxamine [extracellular space] <=> Pyridoxamine [periplasm]. Pyridoxamine diffusion extracellular to periplasm, no gene assigned.
- ATP [cytosol] + Water [cytosol] + Pyridoxamine [periplasm] => ADP [cytosol] + proton [cytosol] + hydrogenphosphate [cytosol] + Pyridoxamine [cytosol]. Pyridoxamine transport via ECF transporter, periplasmatic, no gene assigned.
- Pyridoxine [extracellular space] <=> Pyridoxine [periplasm]. Pyridoxine diffusion extracellular to periplasm, no gene assigned.
- ATP [cytosol] + Water [cytosol] + Pyridoxine [periplasm] => ADP [cytosol] + proton [cytosol] + hydrogenphosphate [cytosol] + Pyridoxine [cytosol]. Pyridoxine transport via ECF transporter, periplasmatic, no gene assigned.
- Pyridoxal [extracellular space] <=> Pyridoxal [periplasm]. Pyridoxal diffusion extracellular to periplasm, no gene assigned.
- ATP [cytosol] + Water [cytosol] + Pyridoxal [periplasm] => ADP [cytosol] + proton [cytosol] + hydrogenphosphate [cytosol] + Pyridoxal [cytosol]. Pyridoxal transport via ECF transporter, periplasmatic, no gene assigned.
- Lactam N-Glucuronide Of R406 [extracellular space] <=> Lactam N-Glucuronide Of R406 [periplasm]. Lactam N-Glucuronide Of R406 diffusion extracellular to periplasm, no gene assigned.
- proton [periplasm] + Lactam N-Glucuronide Of R406 [periplasm] => proton [cytosol] + Lactam N-Glucuronide Of R406 [cytosol]. Glucuronate transport in via proton symport Lactam N-Glucuronide Of R406, periplasmatic, no gene assigned.
- R406 [cytosol] => R406 [periplasm]. beta-glucuronidase reaction product export R406, periplasmatic, no gene assigned.
- R406 [extracellular space] <=> R406 [periplasm]. R406 diffusion extracellular to periplasm, no gene assigned.
- Glucuronide R529 [extracellular space] <=> Glucuronide R529 [periplasm]. Glucuronide R529 diffusion extracellular to periplasm, no gene assigned.
- proton [periplasm] + Glucuronide R529 [periplasm] => proton [cytosol] + Glucuronide R529 [cytosol]. Glucuronate transport in via proton symport Glucuronide R529, periplasmatic, no gene assigned.
- R529 [cytosol] => R529 [periplasm]. beta-glucuronidase reaction product export R529, periplasmatic, no gene assigned.
- R529 [extracellular space] <=> R529 [periplasm]. R529 diffusion extracellular to periplasm, no gene assigned.
- R788 (Fostamatinib) [extracellular space] <=> R788 (Fostamatinib) [periplasm]. R788 (Fostamatinib) diffusion extracellular to periplasm, no gene assigned.
- regorafenib-N-ß-glucuronide [extracellular space] <=> regorafenib-N-ß-glucuronide [periplasm]. regorafenib-N-?î?Ö-glucuronide diffusion extracellular to periplasm, no gene assigned.
- proton [periplasm] + regorafenib-N-ß-glucuronide [periplasm] => proton [cytosol] + regorafenib-N-ß-glucuronide [cytosol]. Glucuronate transport in via proton symport regorafenib-glucuronide, periplasmatic, no gene assigned.
- Regorafenib [cytosol] => Regorafenib [periplasm]. beta-glucuronidase reaction product export regorafenib, periplasmatic, no gene assigned.
- Regorafenib [extracellular space] <=> Regorafenib [periplasm]. Regorafenib diffusion extracellular to periplasm, no gene assigned.
- Repaglinide Acyl-Beta-D-Glucuronide [extracellular space] <=> Repaglinide Acyl-Beta-D-Glucuronide [periplasm]. Repaglinide Acyl-Beta-D-Glucuronide diffusion extracellular to periplasm, no gene assigned.
- proton [periplasm] + Repaglinide Acyl-Beta-D-Glucuronide [periplasm] => proton [cytosol] + Repaglinide Acyl-Beta-D-Glucuronide [cytosol]. Glucuronate transport in via proton symport Repaglinide Acyl-Beta-D-Glucuronide, periplasmatic, no gene assigned.
- Repaglinide [cytosol] => Repaglinide [periplasm]. beta-glucuronidase reaction product export Repaglinide, periplasmatic, no gene assigned.
- Repaglinide [extracellular space] <=> Repaglinide [periplasm]. Repaglinide diffusion extracellular to periplasm, no gene assigned.
- Riboflavin [extracellular space] <=> Riboflavin [periplasm]. Riboflavin diffusion extracellular to periplasm, no gene assigned.
- proton [periplasm] + Riboflavin [periplasm] <=> proton [cytosol] + Riboflavin [cytosol]. riboflavin transport in via proton symport reversible, periplasmatic, no gene assigned.
- D-ribose [extracellular space] <=> D-ribose [periplasm]. D-ribose diffusion extracellular to periplasm, no gene assigned.
- ATP [cytosol] + Water [cytosol] + D-ribose [periplasm] => ADP [cytosol] + proton [cytosol] + hydrogenphosphate [cytosol] + D-ribose [cytosol]. D-ribose transport via ABC system, periplasmatic (EC 3.6.3.17), no gene assigned.
- ATP [cytosol] + Water [cytosol] + D-ribose [cytosol] => ADP [cytosol] + proton [cytosol] + hydrogenphosphate [cytosol] + D-ribose [periplasm]. D-ribose transport out via ABC system, periplasmatic, no gene assigned.
- L-Rhamnose [extracellular space] <=> L-Rhamnose [periplasm]. L-Rhamnose diffusion extracellular to periplasm, no gene assigned.
- proton [periplasm] + L-Rhamnose [periplasm] <=> proton [cytosol] + L-Rhamnose [cytosol]. L-rhamnose transport via proton symport, periplasmatic, no gene assigned.
- SKF 104557 Carbamyl Glucuronide [extracellular space] <=> SKF 104557 Carbamyl Glucuronide [periplasm]. SKF 104557 Carbamyl Glucuronide diffusion extracellular to periplasm, no gene assigned.
- proton [periplasm] + SKF 104557 Carbamyl Glucuronide [periplasm] => proton [cytosol] + SKF 104557 Carbamyl Glucuronide [cytosol]. Glucuronate transport in via proton symport SKF 104557 Carbamyl Glucuronide, periplasmatic, no gene assigned.
- SKF 104557 (N-Despropyl Ropinirole) [cytosol] => SKF 104557 (N-Despropyl Ropinirole) [periplasm]. beta-glucuronidase reaction product export SKF 104557  (N-Despropyl Ropinirole), periplasmatic, no gene assigned.
- SKF 104557 (N-Despropyl Ropinirole) [extracellular space] <=> SKF 104557 (N-Despropyl Ropinirole) [periplasm]. SKF 104557  (N-Despropyl Ropinirole) diffusion extracellular to periplasm, no gene assigned.
- SKF 96990 Glucuronide [extracellular space] <=> SKF 96990 Glucuronide [periplasm]. SKF 96990 Glucuronide diffusion extracellular to periplasm, no gene assigned.
- proton [periplasm] + SKF 96990 Glucuronide [periplasm] => proton [cytosol] + SKF 96990 Glucuronide [cytosol]. Glucuronate transport in via proton symport SKF 96990 Glucuronide, periplasmatic, no gene assigned.
- SKF 96990 [cytosol] => SKF 96990 [periplasm]. beta-glucuronidase reaction product export SKF 96990, periplasmatic, no gene assigned.
- SKF 96990 [extracellular space] <=> SKF 96990 [periplasm]. SKF 96990 diffusion extracellular to periplasm, no gene assigned.
- SKF 89124 Glucuronide [extracellular space] <=> SKF 89124 Glucuronide [periplasm]. SKF 89124 Glucuronide diffusion extracellular to periplasm, no gene assigned.
- proton [periplasm] + SKF 89124 Glucuronide [periplasm] => proton [cytosol] + SKF 89124 Glucuronide [cytosol]. Glucuronate transport in via proton symport SKF 89124 Glucuronide, periplasmatic, no gene assigned.
- Hydroxy Ropinirole [cytosol] => Hydroxy Ropinirole [periplasm]. beta-glucuronidase reaction product export Hydroxy Ropinirole, periplasmatic, no gene assigned.
- Hydroxy Ropinirole [extracellular space] <=> Hydroxy Ropinirole [periplasm]. Hydroxy Ropinirole diffusion extracellular to periplasm, no gene assigned.
- rosuvastatin-glucuronide [extracellular space] <=> rosuvastatin-glucuronide [periplasm]. rosuvastatin-glucuronide diffusion extracellular to periplasm, no gene assigned.
- proton [periplasm] + rosuvastatin-glucuronide [periplasm] => proton [cytosol] + rosuvastatin-glucuronide [cytosol]. Glucuronate transport in via proton symport rosuvastatin-glucuronide, periplasmatic, no gene assigned.
- rosuvastatin [cytosol] => rosuvastatin [periplasm]. beta-glucuronidase reaction product export rosuvastatin, periplasmatic, no gene assigned.
- rosuvastatin [extracellular space] <=> rosuvastatin [periplasm]. rosuvastatin diffusion extracellular to periplasm, no gene assigned.
- R-6-Hydroxywarfarin Glucuronate [extracellular space] <=> R-6-Hydroxywarfarin Glucuronate [periplasm]. R-6-Hydroxywarfarin Glucuronate diffusion extracellular to periplasm, no gene assigned.
- R-6-Hydroxywarfarin Glucuronate [periplasm] + proton [periplasm] => R-6-Hydroxywarfarin Glucuronate [cytosol] + proton [cytosol]. Glucuronate transport in via proton symport R-6-Hydroxywarfarin Glucuronate, periplasmatic, no gene assigned.
- R-6-Hydroxywarfarin [cytosol] => R-6-Hydroxywarfarin [periplasm]. beta-glucuronidase reaction product export R-6-Hydroxywarfarin, periplasmatic, no gene assigned.
- R-6-Hydroxywarfarin [extracellular space] <=> R-6-Hydroxywarfarin [periplasm]. R-6-Hydroxywarfarin diffusion extracellular to periplasm, no gene assigned.
- R-7-Hydroxy Warfarin Glucuronate [extracellular space] <=> R-7-Hydroxy Warfarin Glucuronate [periplasm]. R-7-Hydroxy Warfarin Glucuronate diffusion extracellular to periplasm, no gene assigned.
- R-7-Hydroxy Warfarin Glucuronate [periplasm] + proton [periplasm] => R-7-Hydroxy Warfarin Glucuronate [cytosol] + proton [cytosol]. Glucuronate transport in via proton symport R-7-Hydroxy Warfarin Glucuronate, periplasmatic, no gene assigned.
- R-7-Hydroxywarfarin [cytosol] => R-7-Hydroxywarfarin [periplasm]. beta-glucuronidase reaction product export R-7-Hydroxywarfarin, periplasmatic, no gene assigned.
- R-7-Hydroxywarfarin [extracellular space] <=> R-7-Hydroxywarfarin [periplasm]. R-7-Hydroxywarfarin diffusion extracellular to periplasm, no gene assigned.
- R-8-Hydroxywarfarin Glucuronate [extracellular space] <=> R-8-Hydroxywarfarin Glucuronate [periplasm]. R-8-Hydroxywarfarin Glucuronate diffusion extracellular to periplasm, no gene assigned.
- R-8-Hydroxywarfarin Glucuronate [periplasm] + proton [periplasm] => R-8-Hydroxywarfarin Glucuronate [cytosol] + proton [cytosol]. Glucuronate transport in via proton symport R-8-Hydroxywarfarin Glucuronate, periplasmatic, no gene assigned.
- R-8-Hydroxywarfarin [cytosol] => R-8-Hydroxywarfarin [periplasm]. beta-glucuronidase reaction product export R-8-Hydroxywarfarin, periplasmatic, no gene assigned.
- R-8-Hydroxywarfarin [extracellular space] <=> R-8-Hydroxywarfarin [periplasm]. R-8-Hydroxywarfarin diffusion extracellular to periplasm, no gene assigned.
- Salicin [extracellular space] <=> Salicin [periplasm]. Salicin diffusion extracellular to periplasm, no gene assigned.
- Phosphoenolpyruvate [cytosol] + Salicin [periplasm] => Pyruvate [cytosol] + Salicin 6-phosphate [cytosol]. salicin transport via PEP:Pyr PTS, periplasmatic, no gene assigned.
- D-glucitol [extracellular space] <=> D-glucitol [periplasm]. D-glucitol diffusion extracellular to periplasm, no gene assigned.
- Phosphoenolpyruvate [cytosol] + D-glucitol [periplasm] => Pyruvate [cytosol] + D-Sorbitol 6-phosphate [cytosol]. D sorbitol transport via PEPPyr PTS, periplasmatic, no gene assigned.
- Sb-611855 (Intermediate Of M3) [cytosol] => Sb-611855 (Intermediate Of M3) [periplasm]. beta-glucuronidase reaction product export Sb-611855 (Intermediate Of M3), periplasmatic, no gene assigned.
- Sb-611855 (Intermediate Of M3) [extracellular space] <=> Sb-611855 (Intermediate Of M3) [periplasm]. Sb-611855 (Intermediate Of M3) diffusion extracellular to periplasm, no gene assigned.
- Sb_Y (Intermediate Of M4) [cytosol] => Sb_Y (Intermediate Of M4) [periplasm]. beta-glucuronidase reaction product export Sb_Y (Intermediate Of M4), periplasmatic, no gene assigned.
- Sb_Y (Intermediate Of M4) [extracellular space] <=> Sb_Y (Intermediate Of M4) [periplasm]. Sb_Y (Intermediate Of M4) diffusion extracellular to periplasm, no gene assigned.
- SCH 488128 [extracellular space] <=> SCH 488128 [periplasm]. SCH 488128 diffusion extracellular to periplasm, no gene assigned.
- proton [periplasm] + SCH 488128 [periplasm] => proton [cytosol] + SCH 488128 [cytosol]. Glucuronate transport in via proton symport SCH 488128, periplasmatic, no gene assigned.
- SCH 57871 Glucuronide [extracellular space] <=> SCH 57871 Glucuronide [periplasm]. SCH 57871 Glucuronide diffusion extracellular to periplasm, no gene assigned.
- proton [periplasm] + SCH 57871 Glucuronide [periplasm] => proton [cytosol] + SCH 57871 Glucuronide [cytosol]. Glucuronate transport in via proton symport SCH 57871 Glucuronide, periplasmatic, no gene assigned.
- SCH 57871 [cytosol] => SCH 57871 [periplasm]. beta-glucuronidase reaction product export SCH 57871, periplasmatic, no gene assigned.
- SCH 57871 [extracellular space] <=> SCH 57871 [periplasm]. SCH 57871 diffusion extracellular to periplasm, no gene assigned.